NAD salvage pathway V (PNC V cycle) in an organism or community that the file does not name
Subsystem of ec042 (PaulineGHG/aucomana), a genome-scale metabolic model of an organism or community that the file does not name. It holds 4 reactions and 5 genes.

1. pyrazinamidase/nicotinamidase (NICOTINAMID-RXN)
   nicotinamide + H2O => ammonium + nicotinate  (cytosol)
   Genes: (EC042_1934) or (EC042_1086)

2. nicotinate phosphoribosyltransferase (NICOTINATEPRIBOSYLTRANS-RXN)
   nicotinate + ATP + 5-phospho-α-D-ribose 1-diphosphate + H2O => diphosphate + ADP + phosphate + β-nicotinate D-ribonucleotide  (cytosol)
   Genes: EC042_1022

3. nicotinate-nucleotide adenylyltransferase (NICONUCADENYLYLTRAN-RXN)
   β-nicotinate D-ribonucleotide + ATP + H+ => nicotinate adenine dinucleotide + diphosphate  (cytosol)
   Genes: EC042_0674

4. NH3-dependent NAD(+) synthetase (NAD-SYNTH-GLN-RXN)
   ATP + L-glutamine + nicotinate adenine dinucleotide + H2O => H+ + L-glutamate + AMP + diphosphate + NAD+  (cytosol)
   Genes: EC042_1905

Genes: EC042_1905, EC042_0674, EC042_1934, EC042_1086, EC042_1022